One subsystem of SRR9275274.asm1 (Gibbons-Lab/2021_microbiome_course_data), a genome-scale metabolic model of an organism or community that the file does not name: 7 reactions and 4 genes.
The model file names no subsystems; reactions are grouped by the subsystem or pathway that their identifiers have in BiGG, VMH, KEGG or MetaCyc, so a group may be only a fragment of its pathway.

reaction | equation | compartment | EC | gene rule | PMID
Deamino-NAD+ nucleotidohydrolase | Deamino-NAD+ + H2O -> AMP + 2 H+ + Nicotinate D-ribonucleotide | cytosol | 3.6.1.22, 3.6.1.9 | k141_70_33 | -
5'-nucleotidase | H2O + Nicotinate D-ribonucleotide -> Nicotinate D-ribonucleoside + Phosphate | cytosol | 3.1.3.-, 3.1.3.5 | k141_67_26 | -
Nicotinate-mononucleotide adenylyltransferase | ATP + Deamino-NAD+ + L-Glutamine + H2O -> AMP + L-Glutamate + H+ + Nicotinamide adenine dinucleotide + Diphosphate | cytosol | 6.3.5.1 | k141_89_36 | -
Nicotinamide ribonucleotide phosphohydrolase | H2O + NMN -> Phosphate + N Ribosylnicotinamide | cytosol | 3.1.3.-, 3.1.3.5 | k141_67_26 | -
Purine nucleoside phosphorylase | Phosphate + N Ribosylnicotinamide <-> H+ + Nicotinamide + Alpha-D-Ribose 1-phosphate | cytosol | 2.4.2.1 | k141_67_276 | -
NMN synthetase | H+ + Nicotinamide + 5-Phospho-alpha-D-ribose 1-diphosphate -> NMN + Diphosphate | cytosol | 2.4.2.12 | - | -
Nucleotide phosphatase | H+ + Nicotinate + Alpha-D-Ribose 1-phosphate -> Nicotinate D-ribonucleoside + Phosphate | cytosol | 2.4.2.1 | k141_67_276 | -

Subsystem: NAD Metabolism